One subsystem of AGORA2 Streptococcus agalactiae BSU92, a genome-scale metabolic model of Streptococcus agalactiae BSU92, version 2.01: 22 reactions and 20 genes.

reaction | equation | compartment | EC | gene rule | PMID
Carbamoyl-Phosphate Synthase (Glutamine-Hydrolysing) | 2 ATP + L-glutamine + H2O + Bicarbonate -> 2 ADP + Carbamoyl phosphate + L-glutamate + 2 H+ + phosphate | cytosol | 6.3.5.5 | 1154832.3.1985_4.peg or 1154832.3.1986_1.peg or 1154832.3.358_4.peg or 1154832.3.359_1.peg | -
aspartate carbamoyltransferase | L-aspartate + Carbamoyl phosphate -> N-Carbamoyl-L-aspartate + H+ + phosphate | cytosol | 2.1.3.2 | 1154832.3.1984_5.peg | -
Dihydroorotase | (S)-dihydroorotate + H2O <-> N-Carbamoyl-L-aspartate + H+ | cytosol | 3.5.2.3 | 1154832.3.1620_6.peg or 1154832.3.1983_6.peg | -
CTP Synthase (Glutamine) | ATP + L-glutamine + H2O + UTP -> ADP + CTP + L-glutamate + 2 H+ + phosphate | cytosol | 6.3.4.2 | 1154832.3.1285_19.peg | -
Fumarate dependent DHORD | (S)-dihydroorotate + Fumarate -> Orotate + Succinate | cytosol | 1.3.98.1 | 1154832.3.121_9.peg | -
Orotidine-5-phosphate pyrophosphate phosphoribosyltransferase | Orotate + 5-Phospho-alpha-D-ribose 1-diphosphate -> Orotidine 5-phosphate + Diphosphate | cytosol | 2.4.2.10 | 1154832.3.1982_13.peg | -
Orotidine-5-Phosphate Decarboxylase | H+ + Orotidine 5-phosphate -> CO2 + UMP | cytosol | 4.1.1.23 | 1154832.3.1981_14.peg | -
Uridine Kinase (ATP:Uridine) | ATP + Uridine -> ADP + H+ + UMP | cytosol | 2.7.1.213, 2.7.1.48 | SAG0108_RS115780 or udk [WP_001227823.1] | -
cytidine kinase (dCTP:Cytidine) | Cytidine + dCTP -> CMP + dCDP + H+ | cytosol | 2.7.1.48 | SAG0108_RS115780 | -
cytidine kinase (dUTP:Cytidine) | Cytidine + dUTP -> CMP + dUDP + H+ | cytosol | 2.7.1.48 | SAG0108_RS115780 | -
cytidine kinase (dATP:Cytidine) | Cytidine + dATP -> CMP + dADP + H+ | cytosol | 2.7.1.48 | SAG0108_RS115780 | -
cytidine kinase (dGTP:Cytidine) | Cytidine + dGTP -> CMP + dGDP + H+ | cytosol | 2.7.1.48 | SAG0108_RS115780 | -
cytidine kinase (dTTP:Cytidine) | Cytidine + dTTP -> CMP + dTDP + H+ | cytosol | 2.7.1.48 | SAG0108_RS115780 | -
uridine kinase (GTP:Uridine) | GTP + Uridine -> GDP + H+ + UMP | cytosol | 2.7.1.48 | SAG0108_RS115780 or udk [WP_001227823.1] | -
uridine kinase (ITP:Uridine) | ITP(3-) + Uridine -> H+ + IDP(3-) + UMP | cytosol | 2.7.1.48 | SAG0108_RS115780 or udk [WP_001227823.1] | -
uridine kinase (UTP:Uridine) | Uridine + UTP -> H+ + UDP + UMP | cytosol | 2.7.1.48 | SAG0108_RS115780 | -
uridine kinase (dCTP:Uridine) | dCTP + Uridine -> dCDP + H+ + UMP | cytosol | 2.7.1.48 | SAG0108_RS115780 | -
uridine kinase (dUTP:Uridine) | dUTP + Uridine -> dUDP + H+ + UMP | cytosol | 2.7.1.48 | SAG0108_RS115780 | -
uridine kinase (dATP:Uridine) | dATP + Uridine -> dADP + H+ + UMP | cytosol | 2.7.1.48 | SAG0108_RS115780 | -
uridine kinase (dGTP:Uridine) | dGTP + Uridine -> dGDP + H+ + UMP | cytosol | 2.7.1.48 | SAG0108_RS115780 | -
uridine kinase (dTTP:Uridine) | dTTP + Uridine -> dTDP + H+ + UMP | cytosol | 2.7.1.48 | SAG0108_RS115780 | -
yUMP synthetase | alpha-D-Ribose 5-phosphate + uracil <-> H2O + Pseudouridine 5-phosphate | cytosol | 4.2.1.70 | (SAG0108_RS111415 and SAG0108_RS115000) or (unknown gene and SAG0108_RS119530 and unknown genes and (SAG0108_RS115900 or SAG0108_RS112520) and (WP_001222207.1 or SAG0108_RS113015)) | -

Genes: 1154832.3.1984_5.peg, 1154832.3.1985_4.peg, 1154832.3.1986_1.peg, 1154832.3.358_4.peg, 1154832.3.359_1.peg, 1154832.3.1285_19.peg, 1154832.3.121_9.peg, 1154832.3.1620_6.peg, 1154832.3.1983_6.peg, 1154832.3.1981_14.peg, 1154832.3.1982_13.peg, SAG0108_RS115780, udk, SAG0108_RS111415, SAG0108_RS115000, SAG0108_RS119530, SAG0108_RS115900, SAG0108_RS112520, WP_001222207.1, SAG0108_RS113015

Subsystem: Pyrimidine synthesis